One subsystem of Path2Models BMID000000141756, a genome-scale metabolic model of Corynebacterium diphtheriae (strain HC04): 4 reactions and 5 genes.
The model assigns no subsystems; reactions are grouped by the KEGG pathway of their KEGG reaction, so a group may be only a fragment of its pathway. Arrows are two-way because the pipeline did not curate directions.

1. (S)-3-Hydroxybutanoyl-CoA hydro-lyase, EC 4.2.1.-, 4.2.1.116, 4.2.1.17, 4.2.1.55
   H2O + crotonoyl-CoA(4-) <-> (S)-3-hydroxybutanoyl-CoA(4-)  (intracellular)
   Genes: CDHC04_0717 or MetaCyc_GHZI_739_MONOMER or MetaCyc_GHZI_828_MONOMER

2. R02670, EC 1.11.1.21, 1.11.1.6
   2 H(+) + 2 hydrogen peroxide + 2 superoxide + Cinnavalininate <-> 2 3-hydroxyanthranilate + 4 dioxygen  (intracellular)
   Genes: CDHC04_0197

3. Indole-3-acetamide amidohydrolase, EC 3.5.1.4
   H2O + indole-3-acetamide <-> NH4(+) + indole-3-acetate  (intracellular)
   Genes: MetaCyc_GHZI_2218_MONOMER

4. R04293
   H2O + quinolinate(2-) <-> cis,cis-2-amino-3-(3-oxoprop-1-enyl)but-2-enedioate  (intracellular)

Subsystem: Tryptophan metabolism